FNED7-bin-1_model_KBase_model (celawson87/reverseEcology): Exchange and demand reactions
Organism: an organism or community that the file does not name
67 reactions.

Boundary reactions, extracellular_0, both ways: H+; Xylose; L-alanylglycine; ala-L-Thr-L; ala-L-glu-L; Salicin; Cbl; GLUM; D-Fructose; Glycerol-3-phosphate; H2O; L-Leucine; D-Mannitol; Cys-Gly; NH3; Ni2+; Maltose; Gly-Met; Phosphate; ala-L-asp-L; Sucrose; Dulcose; Gly-Phe; Spermidine; N-Acetyl-D-glucosamine; Gly-Cys; Ursin; Putrescine; Gly-Gln; Allantoin; L-Arabinose; Sorbitol; Vitamin B12r; Cytosine; Mg; D-Mannose; Thiamin; Thyminose; Gly-Tyr; Sulfate; fe3; Na+; Mn2+; Co2+; Ala-Leu; gly-asp-L; D-Glucose; TRHL; D-Ribose; HYXN; gly-pro-L; H2S2O3; Gly-Leu; L-Isoleucine; BIOT; K+; O2; Vitamin B12; gly-glu-L; Ala-Gln; Uracil; met-L-ala-L; L-Valine; gly-asn-L; Ala-His; CO2.

Boundary reactions, cytosol_0, both ways: Biomass.